Phenylpropanoid biosynthesis in Escherichia coli O26:H11 str. 11368
Subsystem of Escherichia_23 (cgj-tang/MAMBO_MCMC_run), a genome-scale metabolic model of Escherichia coli O26:H11 str. 11368. It holds 4 reactions and 1 gene.
The model file names no subsystems; reactions are grouped by the subsystem or pathway that their identifiers have in BiGG, VMH, KEGG or MetaCyc, so a group may be only a fragment of its pathway.

- H2O + NAD + Sinapaldehyde ⇌ NADH + 2 H+ + Sinapate in the cytosol_0. sinapoyl aldehyde:NAD oxidoreductase (EC 1.2.1.68), encoded by fig|573235.3.peg.1751.
- H2O + NADP + Sinapaldehyde ⇌ NADPH + 2 H+ + Sinapate in the cytosol_0. sinapoyl aldehyde:NADP oxidoreductase (EC 1.2.1.68), encoded by fig|573235.3.peg.1751.
- H2O + NAD + Ferulaldehyde ⇌ NADH + 2 H+ + Ferulate in the cytosol_0. Coniferyl aldehyde:NAD oxidoreductase (EC 1.2.1.68), encoded by fig|573235.3.peg.1751.
- H2O + NADP + Ferulaldehyde ⇌ NADPH + 2 H+ + Ferulate in the cytosol_0. Coniferyl aldehyde:NADP oxidoreductase (EC 1.2.1.68), encoded by fig|573235.3.peg.1751.